One carbon pool by folate in Lactobacillus gasseri 130918
Subsystem of Lactobacillus gasseri 130918 (Tjmoutinho/Lactobacillus), a genome-scale metabolic model of Lactobacillus gasseri 130918. It holds 8 reactions and 5 genes.
The model file names no subsystems; reactions are grouped by the subsystem or pathway that their identifiers have in BiGG, VMH, KEGG or MetaCyc, so a group may be only a fragment of its pathway.

1. 5,10-methylenetetrahydrofolate:NADP+ oxidoreductase, EC 1.5.1.5
   NADP + 5-10-Methylenetetrahydrofolate <=> NADPH + 5-10-Methenyltetrahydrofolate  (cytosol)
   Genes: 1403312_._3_._peg_._1176 and 1403312_._3_._peg_._1176

2. 5,10-Methenyltetrahydrofolate 5-hydrolase(decyclizing), EC 3.5.4.9
   H2O + 5-10-Methenyltetrahydrofolate <=> H+ + 10-Formyltetrahydrofolate  (cytosol)
   Genes: 1403312_._3_._peg_._939 or (1403312_._3_._peg_._1176 and 1403312_._3_._peg_._1176)

3. Formate:tetrahydrofolate ligase (ADP-forming), EC 6.3.4.3
   ATP + Formate + Tetrahydrofolate <=> ADP + Phosphate + 10-Formyltetrahydrofolate  (cytosol)
   Genes: 1403312_._3_._peg_._939

4. 5-Formyltetrahydrofolate:L-glutamate N-formiminotransferase, EC 2.1.2.5
   L-Glutamate + 5-Formyltetrahydrofolate <=> H+ + Tetrahydrofolate + N-Formyl-L-glutamate  (cytosol)
   Genes: 1403312_._3_._peg_._1166

5. 5,6,7,8-Tetrahydrofolate:NADP+ oxidoreductase, EC 1.5.1.3
   NADP + Tetrahydrofolate <=> NADPH + H+ + Dihydrofolate  (cytosol)
   Genes: 1403312_._3_._peg_._1094

6. Dihydrofolate:NADP+ oxidoreductase, EC 1.5.1.3
   NADP + Dihydrofolate <=> NADPH + H+ + Folate  (cytosol)
   Genes: 1403312_._3_._peg_._1094

7. 5-Formyltetrahydrofolate cyclo-ligase (ADP-forming), EC 6.3.3.2
   ATP + 5-Formyltetrahydrofolate => ADP + Phosphate + 5-10-Methenyltetrahydrofolate  (cytosol)
   Genes: 1403312_._3_._peg_._486

8. 5-methyltetrahydrofolate:NADP+ oxidoreductase, EC 1.5.1.20
   NADPH + H+ + 5-10-Methylenetetrahydrofolate => NADP + 5-Methyltetrahydrofolate  (cytosol)

Genes: 1403312_._3_._peg_._1176, 1403312_._3_._peg_._1166, 1403312_._3_._peg_._939, 1403312_._3_._peg_._486, 1403312_._3_._peg_._1094